Pathway: Microbial metabolism in diverse environments - Fusobacterium ulcerans
KEGG pathway ful01120
Organism: Fusobacterium ulcerans (Prokaryotes > Bacteria > Fusobacteriota > Fusobacterium)
The steps and any description are KEGG's general ones. This genome's genes are matched to them by orthology.
Class: Pathway map

## Phosphate acetyltransferase-acetate kinase pathway, acetyl-CoA => acetate (module M00579, complete in this genome)
(1) Acetyl-CoA <=> Acetyl phosphate. Acetyl-CoA + Orthophosphate <=> CoA + Acetyl phosphate (R00230, EC 2.3.1.8). Catalysed by phosphate acetyltransferase: pta (C4N20_11090); putative phosphotransacetylase: C4N20_01465.
(2) Acetyl phosphate <=> Acetate. ATP + Acetate <=> ADP + Acetyl phosphate (R00315, EC 2.7.2.1). Catalysed by acetate kinase: C4N20_11085.

## Reductive pentose phosphate cycle (Calvin cycle) (module M00165, partly present)
(1) CO2 + D-Ribulose 1,5-bisphosphate <=> 3-Phospho-D-glycerate. Reaction R00024. No gene is listed for this step.
(2) 3-Phospho-D-glycerate <=> 3-Phospho-D-glyceroyl phosphate. ATP + 3-Phospho-D-glycerate <=> ADP + 3-Phospho-D-glyceroyl phosphate (R01512, EC 2.7.2.3). Catalysed by phosphoglycerate kinase: pgk (C4N20_05680).
(3) 3-Phospho-D-glyceroyl phosphate <=> D-Glyceraldehyde 3-phosphate. D-Glyceraldehyde 3-phosphate + Orthophosphate + NAD+ <=> 3-Phospho-D-glyceroyl phosphate + NADH + H+ (R01061, EC 1.2.1.12). Catalysed by glyceraldehyde 3-phosphate dehydrogenase (phosphorylating): gap (C4N20_05685).
(4) D-Glyceraldehyde 3-phosphate <=> Glycerone phosphate (R01015, EC 5.3.1.1). Catalysed by triosephosphate isomerase (TIM): C4N20_08670.
(5) D-Glyceraldehyde 3-phosphate + Glycerone phosphate <=> D-Fructose 1,6-bisphosphate. D-Fructose 1,6-bisphosphate <=> Glycerone phosphate + D-Glyceraldehyde 3-phosphate (R01068, EC 4.1.2.13). Catalysed by fructose-bisphosphate aldolase, class II: fba (C4N20_00020), C4N20_04200, C4N20_05145.
(6) D-Fructose 1,6-bisphosphate <=> D-Fructose 6-phosphate. D-Fructose 1,6-bisphosphate + H2O <=> D-Fructose 6-phosphate + Orthophosphate (R00762, EC 3.1.3.11). Catalysed by fructose-1,6-bisphosphatase II: glpX (C4N20_11325); fructose-1,6-bisphosphatase III: C4N20_09870.
(7) D-Fructose 6-phosphate + D-Glyceraldehyde 3-phosphate <=> D-Erythrose 4-phosphate + D-Xylulose 5-phosphate (R01067, EC 2.2.1.1). Catalysed by transketolase: C4N20_05045, C4N20_05050.
(8) D-Erythrose 4-phosphate + Glycerone phosphate <=> Sedoheptulose 1,7-bisphosphate. Sedoheptulose 1,7-bisphosphate <=> Glycerone phosphate + D-Erythrose 4-phosphate (R01829, EC 4.1.2.13). Catalysed by fructose-bisphosphate aldolase, class II: fba, C4N20_04200, C4N20_05145.
(9) From the product of step 7: D-Erythrose 4-phosphate + D-Fructose 6-phosphate <=> Sedoheptulose 7-phosphate + D-Glyceraldehyde 3-phosphate. Reaction R08575. No gene is listed for this step.
(10) From the product of step 8: Sedoheptulose 1,7-bisphosphate <=> Sedoheptulose 7-phosphate. Reaction R01845. No gene is listed for this step.
(11) Sedoheptulose 7-phosphate + D-Glyceraldehyde 3-phosphate <=> D-Ribose 5-phosphate + D-Xylulose 5-phosphate (R01641, EC 2.2.1.1). Catalysed by transketolase: C4N20_05045, C4N20_05050.
(12) D-Ribose 5-phosphate <=> D-Ribulose 5-phosphate (R01056, EC 5.3.1.6). Catalysed by ribose 5-phosphate isomerase B: rpiB (C4N20_14870).
(13) From the product of step 11: D-Xylulose 5-phosphate <=> D-Ribulose 5-phosphate. D-Ribulose 5-phosphate <=> D-Xylulose 5-phosphate (R01529, EC 5.1.3.1). Catalysed by ribulose-phosphate 3-epimerase: C4N20_12060.
(14) D-Ribulose 5-phosphate <=> D-Ribulose 1,5-bisphosphate. Reaction R01523. No gene is listed for this step.

## Pentose phosphate pathway (Pentose phosphate cycle) (module M00004, partly present)
(1) beta-D-Glucose 6-phosphate <=> D-Glucono-1,5-lactone 6-phosphate. Reaction R02736 or R10907. No gene is listed for this step.
(2) D-Glucono-1,5-lactone 6-phosphate <=> 6-Phospho-D-gluconate. Reaction R02035. No gene is listed for this step.
(3) 6-Phospho-D-gluconate <=> D-Ribulose 5-phosphate. Reaction R01528 or R10221. No gene is listed for this step.
(4) D-Ribulose 5-phosphate <=> D-Xylulose 5-phosphate. Reaction R01529 (C4N20_12060), as in step 13 of module M00165.
(5) From the product of step 3: D-Ribulose 5-phosphate <=> D-Ribose 5-phosphate. Reaction R01056 (rpiB), as in step 12 of module M00165.
(6) D-Ribose 5-phosphate + D-Xylulose 5-phosphate <=> Sedoheptulose 7-phosphate + D-Glyceraldehyde 3-phosphate. Reaction R01641 (C4N20_05045, C4N20_05050), as in step 11 of module M00165.
(7) Sedoheptulose 7-phosphate + D-Glyceraldehyde 3-phosphate <=> D-Erythrose 4-phosphate + D-Fructose 6-phosphate. Reaction R08575. No gene is listed for this step.
(8) D-Erythrose 4-phosphate + D-Xylulose 5-phosphate <=> D-Fructose 6-phosphate + D-Glyceraldehyde 3-phosphate. Reaction R01067 (C4N20_05045, C4N20_05050), as in step 7 of module M00165.
(9) D-Fructose 6-phosphate <=> alpha-D-Glucose 6-phosphate. alpha-D-Glucose 6-phosphate <=> D-Fructose 6-phosphate (R13199, EC 5.3.1.9). Catalysed by glucose-6-phosphate isomerase: C4N20_06375.
(10) alpha-D-Glucose 6-phosphate <=> beta-D-Glucose 6-phosphate (R02739, EC 5.3.1.9). Catalysed by glucose-6-phosphate isomerase: C4N20_06375.

## Semi-phosphorylative Entner-Doudoroff pathway, gluconate => glycerate-3P (module M00308, partly present)
(1) D-Gluconic acid <=> 2-Dehydro-3-deoxy-D-gluconate. Reaction R01538. No gene is listed for this step.
(2) 2-Dehydro-3-deoxy-D-gluconate <=> 2-Dehydro-3-deoxy-6-phospho-D-gluconate. ATP + 2-Dehydro-3-deoxy-D-gluconate <=> ADP + 2-Dehydro-3-deoxy-6-phospho-D-gluconate (R01541, EC 2.7.1.45). Catalysed by 2-dehydro-3-deoxygluconokinase: C4N20_11190.
(3) 2-Dehydro-3-deoxy-6-phospho-D-gluconate <=> D-Glyceraldehyde 3-phosphate + Pyruvate (R05605, EC 4.1.2.14). Catalysed by 2-dehydro-3-deoxyphosphogluconate aldolase / (4S)-4-hydroxy-2-oxoglutarate aldolase: C4N20_08820, C4N20_11185; 2-dehydro-3-deoxy-phosphogluconate aldolase: C4N20_09235.
(4) D-Glyceraldehyde 3-phosphate <=> 3-Phospho-D-glyceroyl phosphate. Reaction R01061 (gap), as in step 3 of module M00165.
(5) 3-Phospho-D-glyceroyl phosphate <=> 3-Phospho-D-glycerate. Reaction R01512 (pgk), as in step 2 of module M00165.

## Further reactions
  Acetyl-CoA <=> Malonyl-CoA. ATP + Acetyl-CoA + HCO3- <=> ADP + Orthophosphate + Malonyl-CoA (R00742, EC 6.4.1.2). Catalysed by acetyl-CoA carboxylase, biotin carboxylase subunit: accC (C4N20_09255); acetyl-CoA carboxylase carboxyl transferase subunit alpha: C4N20_02750; acetyl-CoA carboxylase carboxyl transferase subunit beta: C4N20_02755; acetyl-CoA carboxylase biotin carboxyl carrier protein: C4N20_09250, accB (C4N20_16335).
  Propenoyl-CoA <=> Propanoyl-CoA. Propanoyl-CoA + NADP+ <=> Propenoyl-CoA + NADPH + H+ (R00919, EC 1.3.1.-). Catalysed by acrylyl-CoA reductase (NADPH): C4N20_07600.
  Fumarate <=> (S)-Malate. (S)-Malate <=> Fumarate + H2O (R01082, EC 4.2.1.2). Catalysed by fumarate hydratase subunit alpha: C4N20_15405; fumarate hydratase subunit beta: C4N20_15400.
  4-Hydroxybutyryl-CoA <=> Crotonoyl-CoA. 4-Hydroxybutyryl-CoA <=> Crotonoyl-CoA + H2O (R10782, EC 4.2.1.120). Catalysed by 4-hydroxybutyryl-CoA dehydratase / vinylacetyl-CoA-Delta-isomerase: C4N20_16050.
  Acetoacetyl-CoA <=> Acetyl-CoA. 2 Acetyl-CoA <=> CoA + Acetoacetyl-CoA (R00238, EC 2.3.1.9). Catalysed by acetyl-CoA C-acetyltransferase: C4N20_11775, C4N20_16090.
  Acetyl-CoA <=> Pyruvate. 2 Reduced ferredoxin + Acetyl-CoA + CO2 + 2 H+ <=> 2 Oxidized ferredoxin + Pyruvate + CoA (R01196, EC 1.2.7.1). Catalysed by pyruvate ferredoxin oxidoreductase alpha subunit: porA (C4N20_03940), porA (C4N20_09940), porA (C4N20_13130); pyruvate ferredoxin oxidoreductase beta subunit: C4N20_03935, C4N20_09935, C4N20_13135; pyruvate ferredoxin oxidoreductase delta subunit: C4N20_03945, C4N20_09945, C4N20_13125; pyruvate ferredoxin oxidoreductase gamma subunit: C4N20_03950, C4N20_09950, C4N20_13120; pyruvate-ferredoxin/flavodoxin oxidoreductase: nifJ (C4N20_11080).
  Acetyl-CoA <=> Pyruvate. Pyruvate + CoA + Oxidized flavodoxin <=> Acetyl-CoA + CO2 + Reduced flavodoxin (R10866, EC 1.2.8.1). Catalysed by pyruvate-ferredoxin/flavodoxin oxidoreductase: nifJ.
  Pyruvate <=> Phosphoenolpyruvate. ATP + Pyruvate + Orthophosphate <=> AMP + Phosphoenolpyruvate + Diphosphate (R00206, EC 2.7.9.1). Catalysed by pyruvate, orthophosphate dikinase: C4N20_09875.
  (R)-3-Hydroxybutanoyl-CoA <=> Crotonoyl-CoA. (R)-3-Hydroxybutanoyl-CoA <=> Crotonoyl-CoA + H2O (R03027, EC 4.2.1.55). Catalysed by 3-hydroxybutyryl-CoA dehydratase: C4N20_10240, C4N20_13620.
  2-Oxoglutarate <=> L-Glutamate. L-Glutamate + NADP+ + H2O <=> 2-Oxoglutarate + Ammonia + NADPH + H+ (R00248, EC 1.4.1.13, 1.4.1.4). Catalysed by glutamate dehydrogenase (NADP+): C4N20_11055; glutamate synthase (NADPH) small chain: gltA (C4N20_11060), gltA (C4N20_13240).
  L-Glutamate <=> L-threo-3-Methylaspartate. L-threo-3-Methylaspartate <=> L-Glutamate (R00262, EC 5.4.99.1). Catalysed by methylaspartate mutase sigma subunit: C4N20_01160; methylaspartate mutase epsilon subunit: C4N20_01150.
  L-threo-3-Methylaspartate <=> Mesaconate. L-threo-3-Methylaspartate <=> Mesaconate + Ammonia (R03696, EC 4.3.1.2). Catalysed by methylaspartate ammonia-lyase: C4N20_01145.
  L-Lysine <=> D-Lysine (R00460, EC 5.1.1.10). Catalysed by amino-acid racemase: C4N20_07235.
  Glycine <=> L-Serine. 5,10-Methylenetetrahydrofolate + Glycine + H2O <=> Tetrahydrofolate + L-Serine (R00945, EC 2.1.2.1). Catalysed by glycine hydroxymethyltransferase: glyA (C4N20_10465).
  Hydroxypyruvate <=> D-Glycerate. D-Glycerate + NAD+ <=> Hydroxypyruvate + NADH + H+ (R01388, EC 1.1.1.29). Catalysed by glycerate dehydrogenase: C4N20_09855.
  D-Glycerate <=> 2-Phospho-D-glycerate. D-Glycerate + ATP <=> 2-Phospho-D-glycerate + ADP (R08572, EC 2.7.1.165). Catalysed by glycerate 2-kinase: C4N20_03520.
  2-Phospho-D-glycerate <=> Phosphoenolpyruvate. 2-Phospho-D-glycerate <=> Phosphoenolpyruvate + H2O (R00658, EC 4.2.1.11). Catalysed by enolase 1/2/3: C4N20_05135.
  (3S)-3-Hydroxyadipyl-CoA <=> 3-Oxoadipyl-CoA. (3S)-3-Hydroxyadipyl-CoA + NAD+ <=> 3-Oxoadipyl-CoA + NADH + H+ (R06941, EC 1.1.1.157). Catalysed by 3-hydroxybutyryl-CoA dehydrogenase: C4N20_08365, C4N20_08875, C4N20_11785.
  Coenzyme M 7-mercaptoheptanoylthreonine-phosphate heterodisulfide <=> Coenzyme B + Coenzyme M. Coenzyme B + Coenzyme M + 2 Oxidized ferredoxin <=> Coenzyme M 7-mercaptoheptanoylthreonine-phosphate heterodisulfide + 2 Reduced ferredoxin + 2 H+ (R11931, EC 1.8.7.3). Catalysed by heterodisulfide reductase subunit A2: C4N20_13325; heterodisulfide reductase subunit B2: C4N20_13315; heterodisulfide reductase subunit C2: C4N20_13320.
  Coenzyme M 7-mercaptoheptanoylthreonine-phosphate heterodisulfide <=> Coenzyme B + Coenzyme M. Coenzyme B + Coenzyme M + 2 Coenzyme F420 + 2 Reduced ferredoxin + 2 H+ <=> Coenzyme M 7-mercaptoheptanoylthreonine-phosphate heterodisulfide + 2 Reduced coenzyme F420 + 2 Oxidized ferredoxin (R11928, EC 1.8.98.4). Catalysed by heterodisulfide reductase subunit A2: C4N20_13325; heterodisulfide reductase subunit B2: C4N20_13315; heterodisulfide reductase subunit C2: C4N20_13320.
  Coenzyme M 7-mercaptoheptanoylthreonine-phosphate heterodisulfide <=> Coenzyme B + Coenzyme M. Coenzyme B + Coenzyme M + 2 Reduced ferredoxin + 2 H+ <=> Coenzyme M 7-mercaptoheptanoylthreonine-phosphate heterodisulfide + 2 Oxidized ferredoxin + 2 Hydrogen (R11943, EC 1.8.98.5). Catalysed by heterodisulfide reductase subunit A2: C4N20_13325; heterodisulfide reductase subunit B2: C4N20_13315; heterodisulfide reductase subunit C2: C4N20_13320; F420-non-reducing hydrogenase iron-sulfur subunit: C4N20_13330.
  Coenzyme M 7-mercaptoheptanoylthreonine-phosphate heterodisulfide <=> Coenzyme B + Coenzyme M. Coenzyme B + Coenzyme M + 2 Reduced ferredoxin + 2 CO2 + 2 H+ <=> Coenzyme M 7-mercaptoheptanoylthreonine-phosphate heterodisulfide + 2 Oxidized ferredoxin + 2 Formate (R11944, EC 1.8.98.6). Catalysed by formate dehydrogenase (coenzyme F420) beta subunit: C4N20_13335; heterodisulfide reductase subunit A2: C4N20_13325; heterodisulfide reductase subunit B2: C4N20_13315; heterodisulfide reductase subunit C2: C4N20_13320; F420-non-reducing hydrogenase iron-sulfur subunit: C4N20_13330.
  CO2 <=> CO. CO + H2O + 2 Oxidized ferredoxin <=> CO2 + 2 Reduced ferredoxin + 2 H+ (R07157, EC 1.2.7.4). Catalysed by anaerobic carbon-monoxide dehydrogenase iron sulfur subunit: C4N20_08020.
  Formate + Tetrahydrofolate <=> 10-Formyltetrahydrofolate. Tetrahydrofolate + Formate + ATP <=> ADP + Orthophosphate + 10-Formyltetrahydrofolate (R00943, EC 6.3.4.3). Catalysed by formate--tetrahydrofolate ligase: C4N20_13400.
  10-Formyltetrahydrofolate <=> 5,10-Methenyltetrahydrofolate. 5,10-Methenyltetrahydrofolate + H2O <=> 10-Formyltetrahydrofolate + H+ (R01655, EC 3.5.4.9). Catalysed by methylenetetrahydrofolate dehydrogenase (NADP+) / methenyltetrahydrofolate cyclohydrolase: C4N20_16345.
  5,10-Methenyltetrahydrofolate <=> 5,10-Methylenetetrahydrofolate. 5,10-Methylenetetrahydrofolate + NADP+ <=> 5,10-Methenyltetrahydrofolate + NADPH (R01220, EC 1.5.1.5). Catalysed by methylenetetrahydrofolate dehydrogenase (NADP+) / methenyltetrahydrofolate cyclohydrolase: C4N20_16345.
  5,10-Methylenetetrahydrofolate <=> 5-Methyltetrahydrofolate. 5-Methyltetrahydrofolate + NAD+ <=> 5,10-Methylenetetrahydrofolate + NADH + H+ (R07168, EC 1.5.1.54). Catalysed by methylenetetrahydrofolate reductase (NADH): metF (C4N20_01095).
  Fumarate <=> Succinate. Fumarate + Coenzyme M + Coenzyme B <=> Succinate + Coenzyme M 7-mercaptoheptanoylthreonine-phosphate heterodisulfide (R10660, EC 1.3.4.1). Catalysed by fumarate reductase (CoM/CoB) subunit A: C4N20_09145.
  (2R)-O-Phospho-3-sulfolactate <=> (2R)-3-Sulfolactate. (2R)-O-Phospho-3-sulfolactate + H2O <=> (2R)-3-Sulfolactate + Orthophosphate (R05789, EC 3.1.3.71). Catalysed by 2-phosphosulfolactate phosphatase: C4N20_13920.
  D-Galactonate <=> 2-Dehydro-3-deoxy-D-galactonate. D-Galactonate <=> 2-Dehydro-3-deoxy-D-galactonate + H2O (R03033, EC 4.2.1.6). Catalysed by galactonate dehydratase: C4N20_08850.
  L-Aspartate <=> 4-Phospho-L-aspartate. ATP + L-Aspartate <=> ADP + 4-Phospho-L-aspartate (R00480, EC 2.7.2.4). Catalysed by aspartate kinase: C4N20_04155, C4N20_14075.
  4-Phospho-L-aspartate <=> L-Aspartate 4-semialdehyde. L-Aspartate 4-semialdehyde + Orthophosphate + NADP+ <=> 4-Phospho-L-aspartate + NADPH + H+ (R02291, EC 1.2.1.11). Catalysed by aspartate-semialdehyde dehydrogenase: C4N20_04150, C4N20_14070.
  Ascorbate <=> L-Ascorbate 6-phosphate. Protein N(pi)-phospho-L-histidine + Ascorbate <=> Protein histidine + L-Ascorbate 6-phosphate (R07671, EC 2.7.1.194). Catalysed by ascorbate PTS system EIIA or EIIAB component: C4N20_05165; ascorbate PTS system EIIB component: C4N20_05160; ascorbate PTS system EIIC component: C4N20_05155.
  D-Altronate <=> 2-Dehydro-3-deoxy-D-gluconate. D-Altronate <=> 2-Dehydro-3-deoxy-D-gluconate + H2O (R01540, EC 4.2.1.7). Catalysed by altronate dehydratase small subunit: C4N20_05185, C4N20_05835; altronate dehydratase large subunit: C4N20_05190, C4N20_05830.
  D-Fructose 6-phosphate <=> D-Fructose 1,6-bisphosphate. ATP + D-Fructose 6-phosphate <=> ADP + D-Fructose 1,6-bisphosphate (R00756, EC 2.7.1.11). Catalysed by 6-phosphofructokinase 1: pfkA (C4N20_02745).
  Sulfite <=> Hydrogen sulfide. Hydrogen sulfide + 3 NADP+ + 3 H2O <=> Sulfite + 3 NADPH + 3 H+ (R00858, EC 1.8.1.2). Catalysed by anaerobic sulfite reductase subunit C: asrC (C4N20_08010), asrC (C4N20_11610); anaerobic sulfite reductase subunit A: C4N20_08000, C4N20_11600; anaerobic sulfite reductase subunit B: C4N20_08005, C4N20_11605.
  Sulfite <=> Hydrogen sulfide. Hydrogen sulfide + 6 Oxidized ferredoxin + 3 H2O <=> Sulfite + 6 Reduced ferredoxin + 6 H+ (R00859, EC 1.8.7.1). Catalysed by sulfite reductase (ferredoxin): C4N20_05420.
  Acetylene <=> Ethylene. Acetylene + Reduced ferredoxin + 2 H+ + ATP + H2O <=> Ethylene + Oxidized ferredoxin + ADP + Orthophosphate (R05496, EC 1.18.6.1). Catalysed by nitrogenase iron protein NifH: C4N20_09580.
  Glycolate <=> Glyoxylate. Glycolate + NAD+ <=> Glyoxylate + NADH + H+ (R00717, EC 1.1.1.29). Catalysed by glycerate dehydrogenase: C4N20_09855.
  Pyruvate <=> Phosphoenolpyruvate. ATP + Pyruvate <=> ADP + Phosphoenolpyruvate (R00200, EC 2.7.1.40). Catalysed by pyruvate kinase: C4N20_05140, C4N20_13090.
  Phosphonoacetaldehyde <=> Acetaldehyde. Phosphonoacetaldehyde + H2O <=> Acetaldehyde + Orthophosphate (R00747, EC 3.11.1.1). Catalysed by phosphonoacetaldehyde hydrolase: C4N20_00550.
  Pyruvate <=> Acetyl-CoA. Acetyl-CoA + Formate <=> CoA + Pyruvate (R00212, EC 2.3.1.54). Catalysed by formate C-acetyltransferase: pflB (C4N20_05465).
  (S)-3-Hydroxybutanoyl-CoA <=> Acetoacetyl-CoA. (S)-3-Hydroxybutanoyl-CoA + NADP+ <=> Acetoacetyl-CoA + NADPH + H+ (R01976, EC 1.1.1.157). Catalysed by 3-hydroxybutyryl-CoA dehydrogenase: C4N20_08365, C4N20_08875, C4N20_11785.
  L-Glutamate <=> L-Glutamine. 2 L-Glutamate + NADP+ <=> L-Glutamine + 2-Oxoglutarate + NADPH + H+ (R00114, EC 1.4.1.13). Catalysed by glutamate synthase (NADPH) small chain: gltA.
  L-Glutamate <=> L-Glutamyl-tRNA(Glu). tRNA(Glu) + L-Glutamate + ATP <=> L-Glutamyl-tRNA(Glu) + Diphosphate + AMP (R05578, EC 6.1.1.17). Catalysed by glutamyl-tRNA synthetase: C4N20_09025.
  L-Glutamyl-tRNA(Glu) <=> (S)-4-Amino-5-oxopentanoate. L-Glutamyl-tRNA(Glu) + NADPH + H+ <=> (S)-4-Amino-5-oxopentanoate + tRNA(Glu) + NADP+ (R04109, EC 1.2.1.70). Catalysed by glutamyl-tRNA reductase: hemA (C4N20_05695).
  (S)-4-Amino-5-oxopentanoate <=> 5-Aminolevulinate. 5-Aminolevulinate <=> (S)-4-Amino-5-oxopentanoate (R02272, EC 5.4.3.8). Catalysed by glutamate-1-semialdehyde 2,1-aminomutase: hemL (C4N20_05715).
  5-Aminolevulinate <=> Porphobilinogen. 2 5-Aminolevulinate <=> Porphobilinogen + 2 H2O (R00036, EC 4.2.1.24). Catalysed by porphobilinogen synthase: C4N20_05710.
  Porphobilinogen <=> Hydroxymethylbilane. 4 Porphobilinogen + H2O <=> Hydroxymethylbilane + 4 Ammonia (R00084, EC 2.5.1.61). Catalysed by hydroxymethylbilane synthase: C4N20_05700.
  Hydroxymethylbilane <=> Uroporphyrinogen III. Hydroxymethylbilane <=> Uroporphyrinogen III + H2O (R03165, EC 4.2.1.75). Catalysed by uroporphyrinogen III methyltransferase / synthase: cobA (C4N20_05705).
  Uroporphyrinogen III <=> Precorrin 2. 2 S-Adenosyl-L-methionine + Uroporphyrinogen III <=> 2 S-Adenosyl-L-homocysteine + Precorrin 2 (R03194, EC 2.1.1.107). Catalysed by uroporphyrinogen III methyltransferase / synthase: cobA.
  3-Phospho-D-glycerate <=> 3-Phosphonooxypyruvate. 3-Phospho-D-glycerate + NAD+ <=> 3-Phosphonooxypyruvate + NADH + H+ (R01513, EC 1.1.1.95). Catalysed by D-3-phosphoglycerate dehydrogenase / 2-oxoglutarate reductase: C4N20_09665.
  Glycerone phosphate <=> Methylglyoxal. Glycerone phosphate <=> Methylglyoxal + Orthophosphate (R01016, EC 4.2.3.3). Catalysed by methylglyoxal synthase: mgsA (C4N20_10490).
  D-Ribose 5-phosphate <=> 5-Phospho-alpha-D-ribose 1-diphosphate. ATP + D-Ribose 5-phosphate <=> AMP + 5-Phospho-alpha-D-ribose 1-diphosphate (R01049, EC 2.7.6.1). Catalysed by ribose-phosphate pyrophosphokinase: C4N20_09045.
  L-Serine <=> 5,10-Methylenetetrahydromethanopterin. L-Serine + 5,6,7,8-Tetrahydromethanopterin <=> 5,10-Methylenetetrahydromethanopterin + Glycine + H2O (R09099, EC 2.1.2.1). Catalysed by glycine hydroxymethyltransferase: glyA.
  2-Phospho-D-glycerate <=> 3-Phospho-D-glycerate (R01518, EC 5.4.2.12). Catalysed by 2,3-bisphosphoglycerate-independent phosphoglycerate mutase: C4N20_08675; 2,3-bisphosphoglycerate-independent phosphoglycerate mutase: C4N20_08325.
  alpha-D-Glucose 6-phosphate <=> beta-D-Fructose 6-phosphate (R02740, EC 5.3.1.9). Catalysed by glucose-6-phosphate isomerase: C4N20_06375.
  Formate <=> CO2. Formate + Coenzyme F420 <=> CO2 + Reduced coenzyme F420 (R10797, EC 1.17.98.3). Catalysed by formate dehydrogenase (coenzyme F420) beta subunit: C4N20_13335.
  2-Dehydro-3-deoxy-D-gluconate <=> (4S)-4,6-Dihydroxy-2,5-dioxohexanoate. 2-Dehydro-3-deoxy-D-gluconate + NAD+ <=> (4S)-4,6-Dihydroxy-2,5-dioxohexanoate + NADH + H+ (R01542, EC 1.1.1.127). Catalysed by 2-dehydro-3-deoxy-D-gluconate 5-dehydrogenase: C4N20_11160.
  L-Aspartate 4-semialdehyde <=> (2S,4S)-4-Hydroxy-2,3,4,5-tetrahydrodipicolinate. L-Aspartate 4-semialdehyde + Pyruvate <=> (2S,4S)-4-Hydroxy-2,3,4,5-tetrahydrodipicolinate + H2O (R10147, EC 4.3.3.7). Catalysed by 4-hydroxy-tetrahydrodipicolinate synthase: C4N20_04145, dapA (C4N20_09140).
  Ammonia <=> L-Glutamine. ATP + L-Glutamate + Ammonia <=> ADP + Orthophosphate + L-Glutamine (R00253, EC 6.3.1.2). Catalysed by glutamine synthetase: C4N20_04375.
  Allantoate <=> (S)-Ureidoglycine. Allantoate + H2O <=> (S)-Ureidoglycine + Ammonia + CO2 (R02423, EC 3.5.3.9). Catalysed by allantoate deiminase: C4N20_15285.
  Acrylic acid <=> Acrylamide. Acrylic acid + Ammonia <=> Acrylamide + H2O (R05551, EC 3.5.1.4). Catalysed by amidase: C4N20_07140.
  3'-Phosphoadenylyl sulfate <=> Adenylyl sulfate. 3'-Phosphoadenylyl sulfate + H2O <=> Adenylyl sulfate + Orthophosphate (R00508, EC 3.1.3.7). Catalysed by bifunctional oligoribonuclease and PAP phosphatase NrnA: C4N20_15255.
  Hydrogen sulfide <=> Sulfite. Sulfite + 3 NADH + 3 H+ <=> Hydrogen sulfide + 3 NAD+ + 3 H2O (R10146). Catalysed by anaerobic sulfite reductase subunit C: asrC; anaerobic sulfite reductase subunit A: C4N20_08000, C4N20_11600; anaerobic sulfite reductase subunit B: C4N20_08005, C4N20_11605.
  Nitrogen <=> Ammonia. 16 ATP + Nitrogen + 8 Reduced ferredoxin + 8 H+ + 16 H2O <=> 16 Orthophosphate + 16 ADP + 8 Oxidized ferredoxin + 2 Ammonia + Hydrogen (R05185, EC 1.18.6.1). Catalysed by nitrogenase iron protein NifH: C4N20_09580.
  Parapyruvate <=> Pyruvate. Parapyruvate <=> 2 Pyruvate (R00008, EC 4.1.3.17). Catalysed by 4-hydroxy-4-methyl-2-oxoglutarate aldolase: C4N20_06560.
  D-Glucose 1-phosphate <=> UDP-glucose. UTP + D-Glucose 1-phosphate <=> Diphosphate + UDP-glucose (R00289, EC 2.7.7.9). Catalysed by UTP--glucose-1-phosphate uridylyltransferase: galU (C4N20_00775).
  UDP-glucose <=> UDP-glucuronate. UDP-glucose + H2O + 2 NAD+ <=> UDP-glucuronate + 2 NADH + 2 H+ (R00286, EC 1.1.1.22). Catalysed by UDPglucose 6-dehydrogenase: C4N20_11475.
  4-Carboxy-4-hydroxy-2-oxoadipate <=> Pyruvate + Oxaloacetate. 4-Carboxy-4-hydroxy-2-oxoadipate <=> Oxaloacetate + Pyruvate (R00350, EC 4.1.3.17). Catalysed by 4-hydroxy-4-methyl-2-oxoglutarate aldolase: C4N20_06560.
  (R)-Lactate <=> Pyruvate. (R)-Lactate + NAD+ <=> Pyruvate + NADH + H+ (R00704, EC 1.1.1.28). Catalysed by D-lactate dehydrogenase: C4N20_06770.
  D-Fructose 1-phosphate <=> Glycerone phosphate. D-Fructose 1-phosphate <=> Glycerone phosphate + D-Glyceraldehyde (R02568, EC 4.1.2.13). Catalysed by fructose-bisphosphate aldolase, class II: fba, C4N20_04200, C4N20_05145.
  alpha-D-Glucose <=> beta-D-Glucose (R01602, EC 5.1.3.3). Catalysed by aldose 1-epimerase: C4N20_02120.
  beta-D-Glucose <=> beta-D-Glucose 6-phosphate. ATP + beta-D-Glucose <=> ADP + beta-D-Glucose 6-phosphate (R01600, EC 2.7.1.2). Catalysed by glucokinase: C4N20_07335, C4N20_09075.
  alpha-D-Glucose <=> alpha-D-Glucose 6-phosphate. ATP + alpha-D-Glucose <=> ADP + alpha-D-Glucose 6-phosphate (R01786, EC 2.7.1.2). Catalysed by glucokinase: C4N20_07335, C4N20_09075.
  D-Glucose 1-phosphate <=> alpha-D-Glucose 6-phosphate (R00959, EC 5.4.2.2). Catalysed by phosphoglucomutase: C4N20_00660, C4N20_10955, C4N20_11225.
  Butanoyl-CoA <=> Crotonoyl-CoA. Butanoyl-CoA + FAD <=> FADH2 + Crotonoyl-CoA (R01175, EC 1.3.8.1). Catalysed by butyryl-CoA dehydrogenase: C4N20_10245.
  L-Homoserine <=> O-Phospho-L-homoserine. ATP + L-Homoserine <=> ADP + O-Phospho-L-homoserine (R01771, EC 2.7.1.39). Catalysed by homoserine kinase: C4N20_14090; homoserine kinase type II: C4N20_15005.
  O-Phospho-L-homoserine <=> L-Threonine. O-Phospho-L-homoserine + H2O <=> L-Threonine + Orthophosphate (R01466, EC 4.2.3.1). Catalysed by threonine synthase: C4N20_08245, C4N20_14085.
  L-Threonine <=> Glycine. L-Threonine <=> Glycine + Acetaldehyde (R00751, EC 4.1.2.48). Catalysed by threonine aldolase: C4N20_03180.
  L-Homoserine <=> L-Aspartate 4-semialdehyde. L-Homoserine + NAD+ <=> L-Aspartate 4-semialdehyde + NADH + H+ (R01773, EC 1.1.1.3). Catalysed by homoserine dehydrogenase: C4N20_14080.
  L-Homoserine <=> L-Aspartate 4-semialdehyde. L-Homoserine + NADP+ <=> L-Aspartate 4-semialdehyde + NADPH + H+ (R01775, EC 1.1.1.3). Catalysed by homoserine dehydrogenase: C4N20_14080.
  (S)-Lactate <=> Pyruvate. (S)-Lactate + NAD+ <=> Pyruvate + NADH + H+ (R00703, EC 1.1.1.27). Catalysed by L-lactate dehydrogenase: C4N20_05575.
  2-Dehydro-3-deoxy-L-rhamnonate <=> (S)-Lactaldehyde. 2-Dehydro-3-deoxy-L-rhamnonate <=> (S)-Lactaldehyde + Pyruvate (R02261, EC 4.1.2.53). Catalysed by 2-dehydro-3-deoxy-L-rhamnonate aldolase: C4N20_08390.
  N-Succinyl-LL-2,6-diaminoheptanedioate <=> LL-2,6-Diaminoheptanedioate. N-Succinyl-LL-2,6-diaminoheptanedioate + H2O <=> Succinate + LL-2,6-Diaminoheptanedioate (R02734, EC 3.5.1.18). Catalysed by succinyl-diaminopimelate desuccinylase: C4N20_00900, C4N20_01805, C4N20_06005, C4N20_12145.
  LL-2,6-Diaminoheptanedioate <=> meso-2,6-Diaminoheptanedioate (R02735, EC 5.1.1.7). Catalysed by diaminopimelate epimerase: C4N20_00440.
  meso-2,6-Diaminoheptanedioate <=> L-Lysine. meso-2,6-Diaminoheptanedioate <=> L-Lysine + CO2 (R00451, EC 4.1.1.20). Catalysed by diaminopimelate decarboxylase: lysA (C4N20_00455), C4N20_14485.
  L-Fuculose 1-phosphate <=> (S)-Lactaldehyde + Glycerone phosphate. L-Fuculose 1-phosphate <=> Glycerone phosphate + (S)-Lactaldehyde (R02262, EC 4.1.2.17). Catalysed by L-fuculose-phosphate aldolase: C4N20_04740.
  D-Fructose <=> D-Fructose 1-phosphate. Protein N(pi)-phospho-L-histidine + D-Fructose <=> Protein histidine + D-Fructose 1-phosphate (R03232, EC 2.7.1.202). Catalysed by fructose PTS system EIIA component: C4N20_01750.
  D-Allose 6-phosphate <=> D-Allulose 6-phosphate (R09030, EC 5.3.1.6). Catalysed by ribose 5-phosphate isomerase B: rpiB.
  3-Hydroxy-3-(4-methylpent-3-en-1-yl)glutaryl-CoA <=> 7-Methyl-3-oxo-6-octenoyl-CoA. 3-Hydroxy-3-(4-methylpent-3-en-1-yl)glutaryl-CoA <=> 7-Methyl-3-oxo-6-octenoyl-CoA + Acetate (R08090, EC 4.1.3.4). Catalysed by hydroxymethylglutaryl-CoA lyase: C4N20_07665.
  2-Aminoethylphosphonate <=> Phosphonoacetaldehyde. 2-Aminoethylphosphonate + Pyruvate <=> Phosphonoacetaldehyde + L-Alanine (R04152, EC 2.6.1.37). Catalysed by 2-aminoethylphosphonate-pyruvate transaminase: phnW (C4N20_00555).
  2,3,4,5-Tetrahydrodipicolinate <=> (2S,4S)-4-Hydroxy-2,3,4,5-tetrahydrodipicolinate. 2,3,4,5-Tetrahydrodipicolinate + NAD+ + H2O <=> (2S,4S)-4-Hydroxy-2,3,4,5-tetrahydrodipicolinate + NADH + H+ (R04198, EC 1.17.1.8). Catalysed by 4-hydroxy-tetrahydrodipicolinate reductase: C4N20_04140.
  2,3,4,5-Tetrahydrodipicolinate <=> (2S,4S)-4-Hydroxy-2,3,4,5-tetrahydrodipicolinate. 2,3,4,5-Tetrahydrodipicolinate + NADP+ + H2O <=> (2S,4S)-4-Hydroxy-2,3,4,5-tetrahydrodipicolinate + NADPH + H+ (R04199, EC 1.17.1.8). Catalysed by 4-hydroxy-tetrahydrodipicolinate reductase: C4N20_04140.
  Chloroacetic acid <=> Glycolate. Chloroacetic acid + H2O <=> Glycolate + Hydrochloric acid (R05287, EC 3.8.1.2). Catalysed by 2-haloacid dehalogenase: C4N20_15000.
  Lactoyl-CoA <=> (S)-Lactate. Lactoyl-CoA + Acetate <=> (S)-Lactate + Acetyl-CoA (R05508, EC 2.8.3.1). Catalysed by propionate CoA-transferase: C4N20_10235.
  Biuret <=> Urea-1-carboxylate. Biuret + H2O <=> Urea-1-carboxylate + Ammonia (R05563, EC 3.5.1.84). Catalysed by biuret amidohydrolase: C4N20_04610.
  2-Phenylacetamide <=> Phenylacetic acid. 2-Phenylacetamide + H2O <=> Phenylacetic acid + Ammonia (R02540, EC 3.5.1.4). Catalysed by amidase: C4N20_07140.
  Phenylacetonitrile <=> Phenylacetic acid. Phenylacetonitrile + 2 H2O <=> Phenylacetic acid + Ammonia (R07855, EC 3.5.5.1). Catalysed by nitrilase: C4N20_08085.
  3-Hydroxy-5-oxohexanoate <=> 3-Hydroxy-5-oxohexanoyl-CoA. 3-Hydroxy-5-oxohexanoate + Acetyl-CoA <=> 3-Hydroxy-5-oxohexanoyl-CoA + Acetate (R07832, EC 2.8.3.8). Catalysed by acetate CoA/acetoacetate CoA-transferase alpha subunit: C4N20_03645; acetate CoA/acetoacetate CoA-transferase beta subunit: C4N20_03640.
  Benzonitrile <=> Benzoate. Benzonitrile + 2 H2O <=> Benzoate + Ammonia (R05591, EC 3.5.5.1). Catalysed by nitrilase: C4N20_08085.
  Benzamide <=> Benzoate. Benzamide + H2O <=> Benzoate + Ammonia (R05590, EC 3.5.1.4). Catalysed by amidase: C4N20_07140.
  2,4-Diamino-6-nitrotoluene <=> 2,4-Diamino-6-hydroxylaminotoluene (R08034, EC 1.2.7.1). Catalysed by pyruvate ferredoxin oxidoreductase alpha subunit: porA; pyruvate ferredoxin oxidoreductase beta subunit: C4N20_03935, C4N20_09935, C4N20_13135; pyruvate ferredoxin oxidoreductase delta subunit: C4N20_03945, C4N20_09945, C4N20_13125; pyruvate ferredoxin oxidoreductase gamma subunit: C4N20_03950, C4N20_09950, C4N20_13120; anaerobic carbon-monoxide dehydrogenase iron sulfur subunit: C4N20_08020.
  scyllo-Inositol <=> 2,4,6/3,5-Pentahydroxycyclohexanone. scyllo-Inositol + NADP+ <=> 2,4,6/3,5-Pentahydroxycyclohexanone + NADPH + H+ (R09954, EC 1.1.1.-). Catalysed by scyllo-inositol 2-dehydrogenase (NADP+): C4N20_15110.
  D-Glucosaminate-6-phosphate <=> 2-Dehydro-3-deoxy-6-phospho-D-gluconate. D-Glucosaminate-6-phosphate <=> 2-Dehydro-3-deoxy-6-phospho-D-gluconate + Ammonia (R10408, EC 4.3.1.29). Catalysed by D-glucosaminate-6-phosphate ammonia-lyase: C4N20_09230.

## Modules complete in this genome
  Phosphate acetyltransferase-acetate kinase pathway, acetyl-CoA => acetate (M00579)

## Related pathways
  Glycolysis / Gluconeogenesis; Citrate cycle (TCA cycle); Pentose phosphate pathway; Fructose and mannose metabolism; Ascorbate and aldarate metabolism; Purine metabolism; Glycine, serine and threonine metabolism; Lysine biosynthesis; Lysine degradation; Tyrosine metabolism; Phenylalanine metabolism; Benzoate degradation; Phosphonate and phosphinate metabolism; Inositol phosphate metabolism; Pyruvate metabolism; Chloroalkane and chloroalkene degradation; Aminobenzoate degradation; Glyoxylate and dicarboxylate metabolism; Nitrotoluene degradation; Styrene degradation; Methane metabolism; Carbon fixation by Calvin cycle; Other carbon fixation pathways; Vitamin B6 metabolism; Nicotinate and nicotinamide metabolism; Nitrogen metabolism; Sulfur metabolism
